Bacillus timonensis JC401 (AlGepe/BioDataAnalysis): Peptide metabolism
Organism: Peptoniphilus timonensis JC401
18 reactions and 5 genes.

1. Hydrolysis of L-alanyl-L-aspartate (ALAASP1c), EC 3.4.11.23
   H2O + L-alanyl-L-aspartate <=> L-aspartate(1-) + L-alanine  (cytosol)
   Genes: g.23344.CDS.1177 or g.23344.CDS.4573 or g.23344.CDS.2183 or g.23344.CDS.1048 or g.23344.CDS.4635

2. Hydrolysis of L-alanyl-L-glutamine (ALAGLN1c), EC 3.4.11.23
   H2O + L-alanyl-L-glutamine <=> L-glutamine + L-alanine  (cytosol)
   Genes: g.23344.CDS.4573 or g.23344.CDS.2183 or g.23344.CDS.1177 or g.23344.CDS.1048 or g.23344.CDS.4635

3. Hydrolysis of L-alanyl-L-glutamate (ALAGLU1c), EC 3.4.11.23
   H2O + L-alanyl-L-glutamate <=> L-glutamate(1-) + L-alanine  (cytosol)
   Genes: g.23344.CDS.1177 or g.23344.CDS.2183 or g.23344.CDS.4573 or g.23344.CDS.1048 or g.23344.CDS.4635

4. Hydrolysis of L-alanylglycine (ALAGLY1c), EC 3.4.11.23
   H2O + L-alanylglycine <=> Glycine + L-alanine  (cytosol)
   Genes: g.23344.CDS.2183 or g.23344.CDS.4573 or g.23344.CDS.1177 or g.23344.CDS.1048 or g.23344.CDS.4635

5. Hydrolysis of L-alanyl-L-histidine (ALAHIS1c), EC 3.4.11.23
   H2O + L-alanyl-L-histidine <=> L-alanine + L-histidine  (cytosol)
   Genes: g.23344.CDS.4573 or g.23344.CDS.2183 or g.23344.CDS.1177 or g.23344.CDS.1048 or g.23344.CDS.4635

6. Hydrolysis of L-alanyl-L-leucine (ALALEU1c), EC 3.4.11.23
   H2O + L-alanyl-L-leucine <=> L-alanine + L-leucine  (cytosol)
   Genes: g.23344.CDS.4573 or g.23344.CDS.2183 or g.23344.CDS.1177 or g.23344.CDS.1048 or g.23344.CDS.4635

7. Hydrolysis of L-alanyl-L-threonine (ALATHR1c), EC 3.4.11.23
   H2O + L-alanyl-L-threonine <=> L-alanine + L-threonine  (cytosol)
   Genes: g.23344.CDS.1177 or g.23344.CDS.2183 or g.23344.CDS.4573 or g.23344.CDS.1048 or g.23344.CDS.4635

8. Hydrolysis of L-methionyl-L-alanine (METALA1c), EC 3.4.11.23
   H2O + L-methionyl-L-alanine <=> L-alanine + L-methionine  (cytosol)
   Genes: g.23344.CDS.1177 or g.23344.CDS.4573 or g.23344.CDS.2183 or g.23344.CDS.1048 or g.23344.CDS.4635

9. Hydrolysis of Glycyl-L-methionine (GLYMET1c), EC 3.4.11.23
   H2O + Glycyl-L-methionine <=> Glycine + L-methionine  (cytosol)
   Genes: g.23344.CDS.1177 or g.23344.CDS.4573 or g.23344.CDS.2183 or g.23344.CDS.1048 or g.23344.CDS.4635

10. Hydrolysis of Glycyl-L-asparagine (GLYASN1c), EC 3.4.11.23
   H2O + Glycyl-L-asparagine <=> Glycine + L-asparagine  (cytosol)
   Genes: g.23344.CDS.1177 or g.23344.CDS.4573 or g.23344.CDS.2183 or g.23344.CDS.1048 or g.23344.CDS.4635

11. Hydrolysis of Glycyl-L-aspartate (GLYASP1c), EC 3.4.11.23
   H2O + Glycyl-L-aspartate <=> Glycine + L-aspartate(1-)  (cytosol)
   Genes: g.23344.CDS.4573 or g.23344.CDS.2183 or g.23344.CDS.1177 or g.23344.CDS.1048 or g.23344.CDS.4635

12. Hydrolysis of Glycyl-L-glutamine (GLYGLN1c), EC 3.4.11.23
   H2O + Glycyl-L-glutamine <=> Glycine + L-glutamine  (cytosol)
   Genes: g.23344.CDS.2183 or g.23344.CDS.4573 or g.23344.CDS.1177 or g.23344.CDS.1048 or g.23344.CDS.4635

13. Hydrolysis of Glycyl-L-glutamate (GLYGLU1c), EC 3.4.11.23
   H2O + Glycyl-L-glutamate <=> L-glutamate(1-) + Glycine  (cytosol)
   Genes: g.23344.CDS.2183 or g.23344.CDS.4573 or g.23344.CDS.1177 or g.23344.CDS.1048 or g.23344.CDS.4635

14. hydrolysis of Glycylleucine in the small intestine for cellular uptake (GLYLEUHYDROc), EC 3.4.11.2
   H2O + Glycylleucine <=> Glycine + L-leucine  (cytosol)
   Genes: g.23344.CDS.2183 or g.23344.CDS.4573 or g.23344.CDS.1177 or g.23344.CDS.1048 or g.23344.CDS.4635

15. hydrolysis of glycylphenylalanine (GLYPHEHYc), EC 3.4.11.2, 3.4.13
   H2O + Glycylphenylalanine <=> Glycine + L-phenylalanine  (cytosol)
   Genes: g.23344.CDS.4573 or g.23344.CDS.2183 or g.23344.CDS.1177 or g.23344.CDS.1048 or g.23344.CDS.4635

16. hydrolysis of Prolylglycine in the small intestine for cellular uptake (GLYPROPRO1c), EC 3.4.13.18
   H2O + Glycylproline <=> Glycine + L-proline  (cytosol)
   Genes: g.23344.CDS.1177 or g.23344.CDS.4573 or g.23344.CDS.2183 or g.23344.CDS.1048 or g.23344.CDS.4635

17. Hydrolysis of Glycyl-L-tyrosine (GLYTYR1c), EC 3.4.11.23
   H2O + Glycyl-L-tyrosine <=> Glycine + L-tyrosine  (cytosol)
   Genes: g.23344.CDS.2183 or g.23344.CDS.4573 or g.23344.CDS.1177 or g.23344.CDS.1048 or g.23344.CDS.4635

18. Gly-Cys aminopeptidase (AMPTASEGC)
   H2O + Gly-Cys => Glycine + L-cysteine  (cytosol)
   Genes: g.23344.CDS.2183 or g.23344.CDS.4573 or g.23344.CDS.1177 or g.23344.CDS.1048 or g.23344.CDS.4635

Genes: g.23344.CDS.1177, g.23344.CDS.4573, g.23344.CDS.2183, g.23344.CDS.1048, g.23344.CDS.4635